Amino sugar and nucleotide sugar metabolism in Campylobacter rectus
Subsystem of 203.100 (emmamglass/PATHGENN), a genome-scale metabolic model of Campylobacter rectus. It holds 16 reactions and 18 genes.
The model file names no subsystems; reactions are grouped by the subsystem or pathway that their identifiers have in BiGG, VMH, KEGG or MetaCyc, so a group may be only a fragment of its pathway.
The model names genes by KEGG entries, such as crx:CRECT_0229. These are probably homologs, not this organism's own genes.

- Acetyl-CoA + UDP-2-acetamido-4-amino-2,4,6-trideoxy-beta-L-altrose => UDP-2,4-bis(acetamido)-2,4,6-trideoxy-beta-L-altropyranose + CoA + H+ in the cytosol. acetyl-CoA:UDP-4-amino-4,6-dideoxy-N-acetyl-beta-L-altrosamine 4-N-acetyltransferase (EC 2.3.1.-, 2.3.1.202), encoded by crx:CRECT_0229.
- UDP-2,4-bis(acetamido)-2,4,6-trideoxy-beta-L-altropyranose + H2O <=> 2,4-Bis(acetamido)-2,4,6-trideoxy-beta-L-altropyranose + UDP in the cytosol. UDP-2,4-bis(acetamido)-2,4,6-trideoxy-beta-L-altropyranose hydrolase (EC 3.6.1.57), encoded by crx:CRECT_0230.
- H2O + Phosphoenolpyruvate + 2,4-Bis(acetamido)-2,4,6-trideoxy-beta-L-altropyranose => 5,7-Bis(acetylamino)-3,5,7,9-tetradeoxy-L-glycero-alpha-L-manno-2-nonulopyranosonic acid + Phosphate in the cytosol. phosphoenolpyruvate:2,4-bis(acetylamino)-2,4,6-trideoxy-beta-L-altropyranose transferase (phosphate-hydrolysing, 2,7-acetylamino-transfering, 2-carboxy-2-oxoethyl-forming) (EC 2.5.1.97), encoded by crx:CRECT_0228.
- 5,7-Bis(acetylamino)-3,5,7,9-tetradeoxy-L-glycero-alpha-L-manno-2-nonulopyranosonic acid + CTP => CMP-5,7-diacetamido-3,5,7,9-tetradeoxy-L-glycero-alpha-L-manno-non-2-ulopyranosonate + PPi + H+ in the cytosol. CTP:pseudaminate cytidylyltransferase (EC 2.7.7.81), encoded by crx:CRECT_0233.
- UDP-MurNAc + NADP <=> UDP-N-acetylglucosamine enolpyruvate + NADPH + H+ in the cytosol. UDP-N-acetylmuramate:NADP+ oxidoreductase (EC 1.1.1.158, 1.3.1.98), encoded by crx:CRECT_0182.
- UDP-MurNAc + NAD <=> NADH + H+ + UDP-N-acetylglucosamine enolpyruvate in the cytosol. UDP-N-acetylmuramate:NADP+ oxidoreductase (EC 1.1.1.158, 1.3.1.98), encoded by crx:CRECT_0182.
- UDP-N-acetyl-D-galactosamine + H2O + 2 NAD <=> UDP-N-acetyl-D-galactosaminuronic acid + 2 NADH + 3 H+ in the cytosol. rxn04703 (EC 1.1.1.-), encoded by crx:CRECT_1682.
- Acetyl-CoA + D-Glucosamine phosphate => N-Acetyl-D-glucosamine 6-phosphate + CoA + H+ in the cytosol. Glucosamine-Phosphate N-Acetyltransferase (EC 2.3.1.4), encoded by nox:C5F49_02950.
- D-Glucosamine phosphate <=> D-Glucosamine1-phosphate in the cytosol. Phosphoglucosamine Mutase (EC 5.4.2.10), encoded by crx:CRECT_2314.
- D-Glucosamine1-phosphate + Acetyl-CoA => CoA + H+ + N-Acetyl-D-glucosamine1-phosphate in the cytosol. Glucosamine-1-Phosphate N-Acetyltransferase (EC 2.3.1.157), encoded by crx:CRECT_0838.
- N-Acetyl-D-glucosamine1-phosphate + UTP <=> PPi + UDP-N-acetylglucosamine in the cytosol. Udp-N-Acetylglucosamine Diphosphorylase (EC 2.7.7.23), encoded by crx:CRECT_0838.
- UDP-N-acetylglucosamine + Phosphoenolpyruvate => UDP-N-acetylglucosamine enolpyruvate + Phosphate in the cytosol. Phosphoenolpyruvate:Udp-N-Acetyl-D-Glucosamine 1-Carboxyvinyl-Transferase (EC 2.5.1.7), encoded by crx:CRECT_1124.
- UDP-N-acetylglucosamine => UDP-2-acetamido-2,6-dideoxy-beta-L-arabino-4-hexulose + H2O in the cytosol. Udp-N-Acetylglucosamine Hydro-Lyase (Inverting; Udp-2-Acetamido-2,6-Dideoxy-Beta-L-Arabino-Hexos-4-Ulose-Forming) (EC 4.2.1.115), encoded by crx:CRECT_0235 or gah:GAH_01467.
- UDP-2-acetamido-4-amino-2,4,6-trideoxy-beta-L-altrose + 2-Oxoglutarate <=> UDP-2-acetamido-2,6-dideoxy-beta-L-arabino-4-hexulose + L-Glutamate in the cytosol. Udp-4-Amino-4,6-Dideoxy-N-Acetyl-Beta-L-Altrosamine:2-Oxoglutarate Aminotransferase (EC 2.6.1.92), encoded by crx:CRECT_0234.
- UDP-L-Ara4O + L-Glutamate <=> UDP-L-Ara4N + 2-Oxoglutarate in the cytosol. rxn07474 (EC 2.6.1.87, 2.6.1.92), encoded by hpak:JT17_03390 or nsa:Nitsa_0395.
- Chitobiose + H2O <=> 2 N-Acetyl-beta-D-glucosamine in the cytosol. chitobiose N-acetylglucosaminohydrolase (EC 3.2.1.52), encoded by aak:AA2016_0161 or crx:CRECT_1366 or fls:GLV81_17580.

Genes: crx:CRECT_0229, crx:CRECT_0182, crx:CRECT_0838, hpak:JT17_03390, nsa:Nitsa_0395, crx:CRECT_1124, crx:CRECT_1682, crx:CRECT_0233, crx:CRECT_0230, nox:C5F49_02950, crx:CRECT_0234, crx:CRECT_0235, gah:GAH_01467, crx:CRECT_2314, aak:AA2016_0161, crx:CRECT_1366, fls:GLV81_17580, crx:CRECT_0228